Cofactor and Prosthetic Group Biosynthesis in Caldicellulosiruptor saccharolyticus DSM 8903
Subsystem of KBase model GCF_000016545.1, a genome-scale metabolic model of Caldicellulosiruptor saccharolyticus DSM 8903. It holds 5 reactions and 8 genes.
The model file names no subsystems; reactions are grouped by the subsystem or pathway that their identifiers have in BiGG, VMH, KEGG or MetaCyc, so a group may be only a fragment of its pathway.

reaction | equation | compartment | EC | gene rule | PMID
Biotin synthase | S-Adenosyl-L-methionine + S + Dethiobiotin -> L-Methionine + H+ + BIOT + 5'-Deoxyadenosine | cytosol | 2.8.1.6 | CSAC_RS01570 | -
2C-methyl-D-erythritol 2,4 cyclodiphosphate dehydratase | NADH + H+ + 2-C-methyl-D-erythritol2-4-cyclodiphosphate -> H2O + NAD + 1-Hydroxy-2-methyl-2-butenyl 4-diphosphate | cytosol | - | CSAC_RS11895 | -
thiazole phosphate synthesis | ATP + L-Tyrosine + L-Cysteine + 1-deoxy-D-xylulose5-phosphate -> H2O + CO2 + PPi + AMP + L-Alanine + 2 H+ + 4-Methyl-5--2-phosphoethyl-thiazole + 4-Hydroxy-benzylalcohol | cytosol | - | CSAC_RS01265 and CSAC_RS08275 and CSAC_RS08270 and CSAC_RS01260 and CSAC_RS11400 and CSAC_RS01275 | -
S-adenosylmethione:2-demethylmenaquinone methyltransferase | S-Adenosyl-L-methionine + 2-Demethylmenaquinone 8 -> S-Adenosyl-homocysteine + H+ + Menaquinone 8 | cytosol | - | - | -
4-amino-2-methyl-5-phosphomethylpyrimidine synthetase | H2O + NAD + AIR -> NADH + 2 Formate + 4 H+ + 4-Amino-5-phosphomethyl-2-methylpyrimidine | cytosol | - | - | -